AGORA2 Pseudomonas stutzeri A1501: CoA synthesis
Organism: Pseudomonas stutzeri A1501
12 reactions and 11 genes.
Reactions are grouped by the subsystem they have in other AGORA2 strains.

- 3-methyl-2-oxobutanoate + H2O + 5,10-Methylenetetrahydrofolate -> 2-Dehydropantoate + 5,6,7,8-Tetrahydrofolate in the cytoplasm. 3-methyl-2-oxobutanoate hydroxymethyltransferase (EC 2.1.2.11), encoded by 379731.5.3311.peg.
- 2-Dehydropantoate + H+ + NADPH -> NADP+ + (R)-Pantoate in the cytoplasm. 2-dehydropantoate 2-reductase (EC 1.1.1.169), encoded by 379731.5.2041.peg or 379731.5.3168.peg.
- beta-alanine + ATP + (R)-Pantoate -> AMP + H+ + (R)-Pantothenate + Diphosphate in the cytoplasm. pantothenate synthase (EC 6.3.2.1), encoded by 379731.5.3312.peg.
- ATP + (R)-Pantothenate -> D-4-Phosphopantothenate + ADP + H+ in the cytoplasm. Pantothenate Kinase (EC 2.7.1.33), encoded by 379731.5.756_9.peg.
- D-4-Phosphopantothenate + ATP + L-cysteine -> N-((R)-4-Phosphopantothenoyl)-L-cysteine + AMP + H+ + Diphosphate in the cytoplasm. Phosphopantothenate-Cysteine Ligase (EC 6.3.2.-, 6.3.2.5), encoded by PST_RS02435.
- N-((R)-4-Phosphopantothenoyl)-L-cysteine + H+ -> CO2 + Pantetheine 4-phosphate in the cytoplasm. Phosphopantothenoylcysteine Decarboxylase (EC 4.1.1.36), encoded by 379731.5.486.peg.
- ATP + H+ + Pantetheine 4-phosphate -> Dephospho-CoA + Diphosphate in the cytoplasm. Phosphopantetheine Adenylyltransferase (Ec 2.7.7.3), encoded by 379731.5.3983_15.peg.
- ATP + Dephospho-CoA -> ADP + CoA + H+ in the cytoplasm. Dephospho Coenzyme A Kinase (EC 2.7.1.24), encoded by 379731.5.1053_12.peg.
- ATP + pantetheine <-> ADP + H+ + Pantetheine 4-phosphate in the cytoplasm. ATP:Pantothenate 4-Phosphotransferase (EC 2.7.1.33), encoded by 379731.5.756_9.peg.
- D-4-Phosphopantothenate + CTP + L-cysteine -> N-((R)-4-Phosphopantothenoyl)-L-cysteine + CMP + H+ + Diphosphate in the cytoplasm. (R)-4-Phosphopantothenate:L-Cysteine Ligase Ec:6.3.2.5, encoded by 379731.5.486.peg.
- apoprotein + CoA -> acyl carrier protein + H+ + adenosine 3,5-bismonophosphate(4-) in the cytoplasm. acyl-carrier protein synthase (EC 2.7.8.7), encoded by PST_RS12575.
- acyl carrier protein + H2O -> apoprotein + H+ + Pantetheine 4-phosphate in the cytoplasm. [acyl-carrier-protein] phosphodiesterase (EC 3.1.4.14), encoded by PST_RS05805.

Genes: PST_RS12575, PST_RS05805, 379731.5.1053_12.peg, 379731.5.2041.peg, 379731.5.3168.peg, 379731.5.3311.peg, 379731.5.3312.peg, 379731.5.756_9.peg, 379731.5.486.peg, PST_RS02435, 379731.5.3983_15.peg